AGORA 1.03 Enterococcus hirae ATCC 9790: Fatty acid synthesis
Organism: Enterococcus hirae ATCC 9790
98 reactions and 6 genes.

reaction | equation | compartment | EC | gene rule | PMID
2-methylpropionyl-ACPmalonyl-[acyl-carrier-protein] C-acyltransferase (decarboxylating) | 2-methylpropionyl-ACP,isobutyryl-ACP + H+ + Malonyl-[acyl-carrier protein] => 4-methyl-3-oxo-pentanoyl-ACP + acyl carrier protein + CO2 | cytosol | - | g.27747.CDS.2070 and g.27747.CDS.2103 | -
4-methyl-3-oxo-pentanoyl-ACPNADP+ oxidoreductase | 4-methyl-3-oxo-pentanoyl-ACP + H+ + NADPH <=> 4-methyl-3-hydroxy-pentanoyl-ACP + NADP+ | cytosol | - | g.27747.CDS.850 or g.27747.CDS.2087 | -
acyl-[acyl-carrier-protein] synthetase  (n-C18:0) | acyl carrier protein + ATP + octadecanoate (n-C18:0) => AMP + Octadecanoyl-ACP (n-C18:0ACP) + Diphosphate | cytosol | 6.2.1.20 | - | -
acyl-[acyl-carrier-protein] synthetase  (n-C12:0) | acyl carrier protein + ATP + laurate => AMP + Dodecanoyl-ACP (n-C12:0ACP) + Diphosphate | cytosol | 6.2.1. | - | -
3-oxoacyl-[acyl-carrier-protein] synthase (n-C14:0) | Dodecanoyl-ACP (n-C12:0ACP) + H+ + Malonyl-[acyl-carrier protein] => 3-Oxotetradecanoyl-[acyl-carrier protein] + acyl carrier protein + CO2 | cytosol | 2.3.1.86 | g.27747.CDS.2070 and g.27747.CDS.2103 | -
3-oxoacyl-[acyl-carrier-protein] reductase (n-C14:0) | 3-Oxotetradecanoyl-[acyl-carrier protein] + H+ + NADPH <=> (R)-3-Hydroxytetradecanoyl-[acyl-carrier protein] + NADP+ | cytosol | 1.1.1.100, 2.3.1.-, 2.3.1.85 | g.27747.CDS.850 or g.27747.CDS.2087 | -
3-methylbutanoyl-ACPmalonyl-[acyl-carrier-protein] C-acyltransferase (decarboxylating) | 3-methylbutanoyl-ACP,isovaleryl-ACP + H+ + Malonyl-[acyl-carrier protein] => 5-methyl-3-oxo-hexanoyl-ACP + acyl carrier protein + CO2 | cytosol | - | g.27747.CDS.2103 and g.27747.CDS.2070 | -
5-methyl-3-oxo-hexanoyl-ACPNADP+ oxidoreductase | 5-methyl-3-oxo-hexanoyl-ACP + H+ + NADPH <=> 5-methyl-3-hydroxy-hexanoyl-ACP + NADP+ | cytosol | - | g.27747.CDS.850 or g.27747.CDS.2087 | -
5-methyl-3-hydroxy-hexanoyl-ACP hydro-lyase | 5-methyl-3-hydroxy-hexanoyl-ACP => 5-methyl-trans-hex-2-enoyl-ACP + H2O | cytosol | - | unknown gene | -
5-methyl-trans-hex-2-enoyl-ACPNAD+ oxidoreductase (A-specific) | 5-methyl-trans-hex-2-enoyl-ACP + H+ + NADH => 5-methyl-hexanoyl-ACP + NAD+ | cytosol | - | g.27747.CDS.2693 | -
5-methyl-hexanoyl-ACPmalonyl-[acyl-carrier-protein] C-acyltransferase (decarboxylating) | 5-methyl-hexanoyl-ACP + H+ + Malonyl-[acyl-carrier protein] => 7-methyl-3-oxo-octanoyl-ACP + acyl carrier protein + CO2 | cytosol | - | g.27747.CDS.2070 and g.27747.CDS.2103 | -
7-methyl-3-oxo-octanoyl-ACPNADP+ oxidoreductase | 7-methyl-3-oxo-octanoyl-ACP + H+ + NADPH <=> 7-methyl-3-hydroxy-octanoyl-ACP + NADP+ | cytosol | - | g.27747.CDS.850 or g.27747.CDS.2087 | -
7-methyl-3-hydroxy-octanoyl-ACP hydro-lyase | 7-methyl-3-hydroxy-octanoyl-ACP => 7-methyl-trans-oct-2-enoyl-ACP + H2O | cytosol | - | unknown gene | -
7-methyl-trans-oct-2-enoyl-ACPNAD+ oxidoreductase (A-specific) | 7-methyl-trans-oct-2-enoyl-ACP + H+ + NADH => 7-methyl-octanoyl-ACP + NAD+ | cytosol | - | g.27747.CDS.2693 | -
7-methyl-octanoyl-ACPmalonyl-[acyl-carrier-protein] C-acyltransferase (decarboxylating) | 7-methyl-octanoyl-ACP + H+ + Malonyl-[acyl-carrier protein] => 9-methyl-3-oxo-decanoyl-ACP + acyl carrier protein + CO2 | cytosol | - | g.27747.CDS.2070 and g.27747.CDS.2103 | -
9-methyl-3-oxo-decanoyl-ACPNADP+ oxidoreductase | 9-methyl-3-oxo-decanoyl-ACP + H+ + NADPH <=> 9-methyl-3-hydroxy-decanoyl-ACP + NADP+ | cytosol | - | g.27747.CDS.850 or g.27747.CDS.2087 | -
9-methyl-3-hydroxy-decanoyl-ACP hydro-lyase | 9-methyl-3-hydroxy-decanoyl-ACP => 9-methyl-trans-dec-2-enoyl-ACP + H2O | cytosol | - | unknown gene | -
9-methyl-trans-dec-2-enoyl-ACPNAD+ oxidoreductase (A-specific) | 9-methyl-trans-dec-2-enoyl-ACP + H+ + NADH => 9-methyl-decanoyl-ACP + NAD+ | cytosol | - | g.27747.CDS.2693 | -
9-methyl-decanoyl-ACPmalonyl-[acyl-carrier-protein] C-acyltransferase (decarboxylating) | 9-methyl-decanoyl-ACP + H+ + Malonyl-[acyl-carrier protein] => 11-methyl-3-oxo-dodecanoyl-ACP + acyl carrier protein + CO2 | cytosol | - | g.27747.CDS.2103 and g.27747.CDS.2070 | -
11-methyl-3-oxo-dodecanoyl-ACPNADP+ oxidoreductase | 11-methyl-3-oxo-dodecanoyl-ACP + H+ + NADPH <=> 11-methyl-3-hydroxy-dodecanoyl-ACP + NADP+ | cytosol | - | g.27747.CDS.2087 or g.27747.CDS.850 | -
11-methyl-3-hydroxy-dodecanoyl-ACP hydro-lyase | 11-methyl-3-hydroxy-dodecanoyl-ACP => 11-methyl-trans-dodec-2-enoyl-ACP + H2O | cytosol | - | unknown gene | -
11-methyl-trans-dodec-2-enoyl-ACPNAD+ oxidoreductase (A-specific) | 11-methyl-trans-dodec-2-enoyl-ACP + H+ + NADH => 11-methyl-dodecanoyl-ACP + NAD+ | cytosol | - | g.27747.CDS.2693 | -
11-methyl-dodecanoyl-ACPmalonyl-[acyl-carrier-protein] C-acyltransferase (decarboxylating) | 11-methyl-dodecanoyl-ACP + H+ + Malonyl-[acyl-carrier protein] => 13-methyl-3-oxo-tetra-decanoyl-ACP + acyl carrier protein + CO2 | cytosol | - | g.27747.CDS.2070 and g.27747.CDS.2103 | -
13-methyl-3-oxo-tetra-decanoyl-ACPNADP+ oxidoreductase | 13-methyl-3-oxo-tetra-decanoyl-ACP + H+ + NADPH <=> 13-methyl-3-hydroxy-tetra-decanoyl-ACP + NADP+ | cytosol | - | g.27747.CDS.850 or g.27747.CDS.2087 | -
13-methyl-3-hydroxy-tetra-decanoyl-ACP hydro-lyase | 13-methyl-3-hydroxy-tetra-decanoyl-ACP => 13-methyl-trans-tetra-dec-2-enoyl-ACP + H2O | cytosol | - | unknown gene | -
13-methyl-trans-tetra-dec-2-enoyl-ACPNAD+ oxidoreductase (A-specific) | 13-methyl-trans-tetra-dec-2-enoyl-ACP + H+ + NADH => 13-methyl-tetra-decanoyl-ACP + NAD+ | cytosol | - | g.27747.CDS.2693 | -
13-methyl-tetra-decanoyl-ACPmalonyl-[acyl-carrier-protein] C-acyltransferase (decarboxylating) | 13-methyl-tetra-decanoyl-ACP + H+ + Malonyl-[acyl-carrier protein] => 15-methyl-3-oxo-hexa-decanoyl-ACP + acyl carrier protein + CO2 | cytosol | - | g.27747.CDS.2103 and g.27747.CDS.2070 | -
15-methyl-3-oxo-hexa-decanoyl-ACPNADP+ oxidoreductase | 15-methyl-3-oxo-hexa-decanoyl-ACP + H+ + NADPH <=> 15-methyl-3-hydroxy-hexa-decanoyl-ACP + NADP+ | cytosol | - | g.27747.CDS.850 or g.27747.CDS.2087 | -
15-methyl-3-hydroxy-hexa-decanoyl-ACP hydro-lyase | 15-methyl-3-hydroxy-hexa-decanoyl-ACP => 15-methyl-trans-hexa-dec-2-enoyl-ACP + H2O | cytosol | - | unknown gene | -
15-methyl-trans-hexa-dec-2-enoyl-ACPNAD+ oxidoreductase (A-specific) | 15-methyl-trans-hexa-dec-2-enoyl-ACP + H+ + NADH => 15-methyl-hexa-decanoyl-ACP + NAD+ | cytosol | - | g.27747.CDS.2693 | -
4-methyl-3-oxo-hexanoyl-ACPmalonyl-[acyl-carrier-protein] C-acyltransferase (decarboxylating) | 2-methylbutanoyl-ACP,2-methylbutyryl-ACP + H+ + Malonyl-[acyl-carrier protein] => 4-methyl-3-oxo-hexanoyl-ACP + acyl carrier protein + CO2 | cytosol | - | g.27747.CDS.2103 and g.27747.CDS.2070 | -
4-methyl-3-oxo-hexanoyl-ACPNADP+ oxidoreductase | 4-methyl-3-oxo-hexanoyl-ACP + H+ + NADPH <=> 4-methyl-3-hydroxy-hexanoyl-ACP + NADP+ | cytosol | - | g.27747.CDS.2087 or g.27747.CDS.850 | -
4-methyl-3-hydroxy-hexanoyl-ACP hydro-lyase | 4-methyl-3-hydroxy-hexanoyl-ACP => 4-methyl-trans-hex-2-enoyl-ACP + H2O | cytosol | - | unknown gene | -
4-methyl-trans-hex-2-enoyl-ACPNAD+ oxidoreductase (A-specific) | 4-methyl-trans-hex-2-enoyl-ACP + H+ + NADH => 4-methyl-hexanoyl-ACP + NAD+ | cytosol | - | g.27747.CDS.2693 | -
4-methyl-hexanoyl-ACPmalonyl-[acyl-carrier-protein] C-acyltransferase (decarboxylating) | 4-methyl-hexanoyl-ACP + H+ + Malonyl-[acyl-carrier protein] => 6-methyl-3-oxo-octanoyl-ACP + acyl carrier protein + CO2 | cytosol | - | g.27747.CDS.2103 and g.27747.CDS.2070 | -
6-methyl-3-oxo-octanoyl-ACPNADP+ oxidoreductase | 6-methyl-3-oxo-octanoyl-ACP + H+ + NADPH <=> 6-methyl-3-hydroxy-octanoyl-ACP + NADP+ | cytosol | - | g.27747.CDS.2087 or g.27747.CDS.850 | -
6-methyl-3-hydroxy-octanoyl-ACP hydro-lyase | 6-methyl-3-hydroxy-octanoyl-ACP => 6-methyl-trans-oct-2-enoyl-ACP + H2O | cytosol | - | unknown gene | -
6-methyl-trans-oct-2-enoyl-ACPNAD+ oxidoreductase (A-specific) | 6-methyl-trans-oct-2-enoyl-ACP + H+ + NADH => 6-methyl-octanoyl-ACP + NAD+ | cytosol | - | g.27747.CDS.2693 | -
6-methyl-octanoyl-ACPmalonyl-[acyl-carrier-protein] C-acyltransferase (decarboxylating) | 6-methyl-octanoyl-ACP + H+ + Malonyl-[acyl-carrier protein] => 8-methyl-3-oxo-decanoyl-ACP + acyl carrier protein + CO2 | cytosol | - | g.27747.CDS.2070 and g.27747.CDS.2103 | -
8-methyl-3-oxo-decanoyl-ACPNADP+ oxidoreductase | 8-methyl-3-oxo-decanoyl-ACP + H+ + NADPH <=> 8-methyl-3-hydroxy-decanoyl-ACP + NADP+ | cytosol | - | g.27747.CDS.850 or g.27747.CDS.2087 | -
8-methyl-3-hydroxy-decanoyl-ACP hydro-lyase | 8-methyl-3-hydroxy-decanoyl-ACP => 8-methyl-trans-dec-2-enoyl-ACP + H2O | cytosol | - | unknown gene | -
8-methyl-trans-dec-2-enoyl-ACPNAD+ oxidoreductase (A-specific) | 8-methyl-trans-dec-2-enoyl-ACP + H+ + NADH => 8-methyl-decanoyl-ACP + NAD+ | cytosol | - | g.27747.CDS.2693 | -
8-methyl-decanoyl-ACPmalonyl-[acyl-carrier-protein] C-acyltransferase (decarboxylating) | 8-methyl-decanoyl-ACP + H+ + Malonyl-[acyl-carrier protein] => 10-methyl-3-oxo-dodecanoyl-ACP + acyl carrier protein + CO2 | cytosol | - | g.27747.CDS.2070 and g.27747.CDS.2103 | -
10-methyl-3-oxo-dodecanoyl-ACPNADP+ oxidoreductase | 10-methyl-3-oxo-dodecanoyl-ACP + H+ + NADPH <=> 10-methyl-3-hydroxy-dodecanoyl-ACP + NADP+ | cytosol | - | g.27747.CDS.2087 or g.27747.CDS.850 | -
10-methyl-3-hydroxy-dodecanoyl-ACP hydro-lyase | 10-methyl-3-hydroxy-dodecanoyl-ACP => 10-methyl-trans-dodec-2-enoyl-ACP + H2O | cytosol | - | unknown gene | -
10-methyl-trans-dodec-2-enoyl-ACPNAD+ oxidoreductase (A-specific) | 10-methyl-trans-dodec-2-enoyl-ACP + H+ + NADH => 10-methyl-dodecanoyl-ACP + NAD+ | cytosol | - | g.27747.CDS.2693 | -
10-methyl-dodecanoyl-ACPmalonyl-[acyl-carrier-protein] C-acyltransferase (decarboxylating) | 10-methyl-dodecanoyl-ACP + H+ + Malonyl-[acyl-carrier protein] => 12-methyl-3-oxo-tetra-decanoyl-ACP + acyl carrier protein + CO2 | cytosol | - | g.27747.CDS.2070 and g.27747.CDS.2103 | -
12-methyl-3-oxo-tetra-decanoyl-ACPNADP+ oxidoreductase | 12-methyl-3-oxo-tetra-decanoyl-ACP + H+ + NADPH <=> 12-methyl-3-hydroxy-tetra-decanoyl-ACP + NADP+ | cytosol | - | g.27747.CDS.850 or g.27747.CDS.2087 | -
12-methyl-3-hydroxy-tetra-decanoyl-ACP hydro-lyase | 12-methyl-3-hydroxy-tetra-decanoyl-ACP => 12-methyl-trans-tetra-dec-2-enoyl-ACP + H2O | cytosol | - | unknown gene | -
12-methyl-trans-tetra-dec-2-enoyl-ACPNAD+ oxidoreductase (A-specific) | 12-methyl-trans-tetra-dec-2-enoyl-ACP + H+ + NADH => 12-methyl-tetra-decanoyl-ACP + NAD+ | cytosol | - | g.27747.CDS.2693 | -
12-methyl-tetra-decanoyl-ACPmalonyl-[acyl-carrier-protein] C-acyltransferase (decarboxylating) | 12-methyl-tetra-decanoyl-ACP + H+ + Malonyl-[acyl-carrier protein] => 14-methyl-3-oxo-hexa-decanoyl-ACP + acyl carrier protein + CO2 | cytosol | - | g.27747.CDS.2103 and g.27747.CDS.2070 | -
14-methyl-3-oxo-hexa-decanoyl-ACPNADP+ oxidoreductase | 14-methyl-3-oxo-hexa-decanoyl-ACP + H+ + NADPH <=> 14-methyl-3-hydroxy-hexa-decanoyl-ACP + NADP+ | cytosol | - | g.27747.CDS.2087 or g.27747.CDS.850 | -
14-methyl-3-hydroxy-hexa-decanoyl-ACP hydro-lyase | 14-methyl-3-hydroxy-hexa-decanoyl-ACP => 14-methyl-trans-hexa-dec-2-enoyl-ACP + H2O | cytosol | - | unknown gene | -
14-methyl-trans-hexa-dec-2-enoyl-ACPNAD+ oxidoreductase (A-specific) | 14-methyl-trans-hexa-dec-2-enoyl-ACP + H+ + NADH => 14-methyl-hexa-decanoyl-ACP + NAD+ | cytosol | - | g.27747.CDS.2693 | -
enoyl-[acyl-carrier-protein] reductase (NADH) (n-C10:0) | H+ + NADH + trans-Dec-2-enoyl-[acyl-carrier protein] => Decanoyl-ACP (n-C10:0ACP) + NAD+ | cytosol | 2.3.1.- | g.27747.CDS.2693 | -
3-oxoacyl-[acyl-carrier-protein] synthase (n-C12:0) | Decanoyl-ACP (n-C10:0ACP) + H+ + Malonyl-[acyl-carrier protein] => 3-Oxododecanoyl-[acyl-carrier protein] + acyl carrier protein + CO2 | cytosol | 2.3.1.86 | g.27747.CDS.2070 and g.27747.CDS.2103 | -
3-oxoacyl-[acyl-carrier-protein] reductase (n-C12:0) | 3-Oxododecanoyl-[acyl-carrier protein] + H+ + NADPH <=> (R)-3-Hydroxydodecanoyl-[acyl-carrier protein] + NADP+ | cytosol | 1.1.1.100, 2.3.1.-, 2.3.1.85 | g.27747.CDS.2087 or g.27747.CDS.850 | -
10-methyl-trans-undec-2-enoyl-ACPNAD+ oxidoreductase (A-specific) | 10-methyl-trans-undec-2-enoyl-ACP + H+ + NADH => 10-methyl-undecanoyl-ACP + NAD+ | cytosol | - | g.27747.CDS.2693 | -
10-methyl-undecanoyl-ACPmalonyl-[acyl-carrier-protein] C-acyltransferase (decarboxylating) | 10-methyl-undecanoyl-ACP + H+ + Malonyl-[acyl-carrier protein] => 12-methyl-3-oxo-tridecanoyl-ACP + acyl carrier protein + CO2 | cytosol | - | g.27747.CDS.2103 and g.27747.CDS.2070 | -
12-methyl-3-oxo-tridecanoyl-ACPNADP+ oxidoreductase | 12-methyl-3-oxo-tridecanoyl-ACP + H+ + NADPH <=> 12-methyl-3-hydroxy-tridecanoyl-ACP + NADP+ | cytosol | - | g.27747.CDS.850 or g.27747.CDS.2087 | -
enoyl-[acyl-carrier-protein] reductase (NADH) (n-C12:0) | H+ + NADH + trans-Dodec-2-enoyl-[acyl-carrier protein] => Dodecanoyl-ACP (n-C12:0ACP) + NAD+ | cytosol | 2.3.1.- | g.27747.CDS.2693 | -
enoyl-[acyl-carrier-protein] reductase (NADH) (n-C12:1) | H+ + NADH + trans-3-cis-5-dodecenoyl-[acyl-carrier protein] => cis-dodec-5-enoyl-[acyl-carrier protein] (n-C12:1) + NAD+ | cytosol | 1.3.1.9 | - | -
12-methyl-trans-tridec-2-enoyl-ACPNAD+ oxidoreductase (A-specific) | 12-methyl-trans-tridec-2-enoyl-ACP + H+ + NADH => 12-methyl-tridecanoyl-ACP + NAD+ | cytosol | - | g.27747.CDS.2693 | -
12-methyl-tridecanoyl-ACPmalonyl-[acyl-carrier-protein] C-acyltransferase (decarboxylating) | 12-methyl-tridecanoyl-ACP + H+ + Malonyl-[acyl-carrier protein] => 14-methyl-3-oxo-pentadecanoyl-ACP + acyl carrier protein + CO2 | cytosol | - | g.27747.CDS.2103 and g.27747.CDS.2070 | -
14-methyl-3-oxo-pentadecanoyl-ACPNADP+ oxidoreductase | 14-methyl-3-oxo-pentadecanoyl-ACP + H+ + NADPH <=> 14-methyl-3-hydroxy-pentadecanoyl-ACP + NADP+ | cytosol | - | g.27747.CDS.2087 or g.27747.CDS.850 | -
enoyl-[acyl-carrier-protein] reductase (NADH) (n-C14:0) | H+ + NADH + trans-Tetradec-2-enoyl-[acyl-carrier protein] => Myristoyl-ACP (n-C14:0ACP) + NAD+ | cytosol | 2.3.1.- | g.27747.CDS.2693 | -
3-oxoacyl-[acyl-carrier-protein] synthase (n-C16:0) | H+ + Malonyl-[acyl-carrier protein] + Myristoyl-ACP (n-C14:0ACP) => 3-Oxohexadecanoyl-[acyl-carrier protein] + acyl carrier protein + CO2 | cytosol | 2.3.1.86 | g.27747.CDS.2070 and g.27747.CDS.2103 | -
3-oxoacyl-[acyl-carrier-protein] reductase (n-C16:0) | 3-Oxohexadecanoyl-[acyl-carrier protein] + H+ + NADPH <=> R-3-hydroxypalmitoyl-[acyl-carrier protein] + NADP+ | cytosol | 1.1.1.100, 2.3.1.-, 2.3.1.85 | g.27747.CDS.850 or g.27747.CDS.2087 | -
3-hydroxy-palmetoyl-ACP synthesis | 2 H+ + Malonyl-[acyl-carrier protein] + Myristoyl-ACP (n-C14:0ACP) + NADPH => R-3-hydroxypalmitoyl-[acyl-carrier protein] + acyl carrier protein + CO2 + NADP+ | cytosol | - | - | -
enoyl-[acyl-carrier-protein] reductase (NADH) (n-C14:1) | H+ + NADH + trans-3-cis-7-myristoleoyl-[acyl-carrier protein] => NAD+ + cis-tetradec-7-enoyl-[acyl-carrier protein] (n-C14:1) | cytosol | 1.3.1.9 | - | -
14-methyl-trans-pentadec-2-enoyl-ACPNAD+ oxidoreductase (A-specific) | 14-methyl-trans-pentadec-2-enoyl-ACP + H+ + NADH => 14-methyl-pentadecanoyl-ACP + NAD+ | cytosol | - | g.27747.CDS.2693 | -
enoyl-[acyl-carrier-protein] reductase (NADH) (n-C16:0) | H+ + NADH + trans-Hexadec-2-enoyl-[acyl-carrier protein] => NAD+ + Palmitoyl-ACP (n-C16:0ACP) | cytosol | 1.3.1.9 | g.27747.CDS.2693 | -
3-oxoacyl-[acyl-carrier-protein] synthase (n-C18:0) | H+ + Malonyl-[acyl-carrier protein] + Palmitoyl-ACP (n-C16:0ACP) => 3-Oxooctadecanoyl-[acyl-carrier protein] + acyl carrier protein + CO2 | cytosol | 2.3.1.41 | g.27747.CDS.2070 and g.27747.CDS.2103 | -
3-oxoacyl-[acyl-carrier-protein] reductase (n-C18:0) | 3-Oxooctadecanoyl-[acyl-carrier protein] + H+ + NADPH <=> (R)-3-Hydroxyoctadecanoyl-[acyl-carrier protein] + NADP+ | cytosol | 1.1.1.100 | g.27747.CDS.850 or g.27747.CDS.2087 | -
enoyl-[acyl-carrier-protein] reductase (NADH) (n-C16:1) | H+ + NADH + trans-3-cis-9-palmitoleoyl-[acyl-carrier protein] => cis-hexadec-9-enoyl-[acyl-carrier protein] (n-C16:1) + NAD+ | cytosol | 1.3.1.9 | - | -
enoyl-[acyl-carrier-protein] reductase (NADH) (n-C18:0) | H+ + NADH + trans-octadec-2-enoyl-[acyl-carrier protein] => NAD+ + Octadecanoyl-ACP (n-C18:0ACP) | cytosol | 1.3.1.9 | g.27747.CDS.2693 | -
enoyl-[acyl-carrier-protein] reductase (NADH) (n-C18:1) | H+ + NADH + trans-3-cis-11-vacceoyl-[acyl-carrier protein] => NAD+ + cis-octadec-11-enoyl-[acyl-carrier protein] (n-C18:1) | cytosol | 1.3.1.9 | - | -
enoyl-[acyl-carrier-protein] reductase (NADH) (n-C4:0) | But-2-enoyl-[acyl-carrier protein] + H+ + NADH => Butyryl-ACP (n-C4:0ACP) + NAD+ | cytosol | 2.3.1.- | g.27747.CDS.2693 | -
3-oxoacyl-[acyl-carrier-protein] synthase (n-C6:0) | Butyryl-ACP (n-C4:0ACP) + H+ + Malonyl-[acyl-carrier protein] => 3-Oxohexanoyl-[acyl-carrier protein] + acyl carrier protein + CO2 | cytosol | 2.3.1.86 | g.27747.CDS.2070 and g.27747.CDS.2103 | -
3-oxoacyl-[acyl-carrier-protein] reductase (n-C6:0) | 3-Oxohexanoyl-[acyl-carrier protein] + H+ + NADPH <=> (R)-3-Hydroxyhexanoyl-[acyl-carrier protein] + NADP+ | cytosol | 1.1.1.100, 2.3.1.-, 2.3.1.85 | g.27747.CDS.2087 or g.27747.CDS.850 | -
4-methyl-trans-pent-2-enoyl-ACPNAD+ oxidoreductase (A-specific) | 4-methyl-trans-pent-2-enoyl-ACP + H+ + NADH => 4-methyl-pentanoyl-ACP + NAD+ | cytosol | - | g.27747.CDS.2693 | -
4-methyl-pentanoyl-ACPmalonyl-[acyl-carrier-protein] C-acyltransferase (decarboxylating) | 4-methyl-pentanoyl-ACP + H+ + Malonyl-[acyl-carrier protein] => 6-methyl-3-oxo-heptanoyl-ACP + acyl carrier protein + CO2 | cytosol | - | g.27747.CDS.2103 and g.27747.CDS.2070 | -
6-methyl-3-oxo-heptanoyl-ACPNADP+ oxidoreductase | 6-methyl-3-oxo-heptanoyl-ACP + H+ + NADPH <=> 6-methyl-3-hydroxy-heptanoyl-ACP + NADP+ | cytosol | - | g.27747.CDS.2087 or g.27747.CDS.850 | -
enoyl-[acyl-carrier-protein] reductase (NADH) (n-C6:0) | H+ + NADH + trans-Hex-2-enoyl-[acyl-carrier protein] => Hexanoyl-ACP (n-C6:0ACP) + NAD+ | cytosol | 2.3.1.- | g.27747.CDS.2693 | -
3-oxoacyl-[acyl-carrier-protein] synthase (n-C8:0) | H+ + Hexanoyl-ACP (n-C6:0ACP) + Malonyl-[acyl-carrier protein] => 3-Oxooctanoyl-[acyl-carrier protein] + acyl carrier protein + CO2 | cytosol | 2.3.1.86 | g.27747.CDS.2103 and g.27747.CDS.2070 | -
3-oxoacyl-[acyl-carrier-protein] reductase (n-C8:0) | 3-Oxooctanoyl-[acyl-carrier protein] + H+ + NADPH <=> (R)-3-Hydroxyoctanoyl-[acyl-carrier protein] + NADP+ | cytosol | 1.1.1.100, 2.3.1.-, 2.3.1.85 | g.27747.CDS.850 or g.27747.CDS.2087 | -
6-methyl-trans-hept-2-enoyl-ACPNAD+ oxidoreductase (A-specific) | 6-methyl-trans-hept-2-enoyl-ACP + H+ + NADH => 6-methyl-heptanoyl-ACP + NAD+ | cytosol | - | g.27747.CDS.2693 | -
6-methyl-heptanoyl-ACPmalonyl-[acyl-carrier-protein] C-acyltransferase (decarboxylating) | 6-methyl-heptanoyl-ACP + H+ + Malonyl-[acyl-carrier protein] => 8-methyl-3-oxo-nonanoyl-ACP + acyl carrier protein + CO2 | cytosol | - | g.27747.CDS.2070 and g.27747.CDS.2103 | -
8-methyl-3-oxo-nonanoyl-ACPNADP+ oxidoreductase | 8-methyl-3-oxo-nonanoyl-ACP + H+ + NADPH <=> 8-methyl-3-hydroxy-nonanoyl-ACP + NADP+ | cytosol | - | g.27747.CDS.2087 or g.27747.CDS.850 | -
enoyl-[acyl-carrier-protein] reductase (NADH) (n-C8:0) | H+ + NADH + trans-Oct-2-enoyl-[acyl-carrier protein] => NAD+ + Octanoyl-ACP (n-C8:0ACP) | cytosol | 2.3.1.- | g.27747.CDS.2693 | -
3-oxoacyl-[acyl-carrier-protein] synthase (n-C10:0) | H+ + Malonyl-[acyl-carrier protein] + Octanoyl-ACP (n-C8:0ACP) => 3-Oxodecanoyl-[acyl-carrier protein] + acyl carrier protein + CO2 | cytosol | 2.3.1.86 | g.27747.CDS.2103 and g.27747.CDS.2070 | -
3-oxoacyl-[acyl-carrier-protein] reductase (n-C10:0) | 3-Oxodecanoyl-[acyl-carrier protein] + H+ + NADPH <=> (R)-3-Hydroxydecanoyl-[acyl-carrier protein] + NADP+ | cytosol | 1.1.1.100, 2.3.1.-, 2.3.1.85 | g.27747.CDS.2087 or g.27747.CDS.850 | -
8-methyl-trans-non-2-enoyl-ACPNAD+ oxidoreductase (A-specific) | 8-methyl-trans-non-2-enoyl-ACP + H+ + NADH => 8-methyl-nonanoyl-ACP + NAD+ | cytosol | - | g.27747.CDS.2693 | -
8-methyl-nonanoyl-ACPmalonyl-[acyl-carrier-protein] C-acyltransferase (decarboxylating) | 8-methyl-nonanoyl-ACP + H+ + Malonyl-[acyl-carrier protein] => 10-methyl-3-oxo-undecanoyl-ACP + acyl carrier protein + CO2 | cytosol | - | g.27747.CDS.2070 and g.27747.CDS.2103 | -
10-methyl-3-oxo-undecanoyl-ACPNADP+ oxidoreductase | 10-methyl-3-oxo-undecanoyl-ACP + H+ + NADPH <=> 10-methyl-3-hydroxy-undecanoyl-ACP + NADP+ | cytosol | - | g.27747.CDS.850 or g.27747.CDS.2087 | -
beta-ketoacyl-ACP synthase | Acetyl-ACP + H+ + Malonyl-[acyl-carrier protein] => acyl carrier protein + Acetoacetyl-ACP + CO2 | cytosol | 2.3.1.-, 2.3.1.179, 2.3.1.180 | g.27747.CDS.2070 and g.27747.CDS.2103 | -
3-oxoacyl-[acyl-carrier-protein] reductase (n-C4:0) | Acetoacetyl-ACP + H+ + NADPH <=> (3R)-3-Hydroxyacyl-[acyl-carrier protein] + NADP+ | cytosol | 1.1.1.100 | g.27747.CDS.850 or g.27747.CDS.2087 | -
Palmitoyl Coenzyme A Hydrolase | arachidyl coenzyme A + H2O <=> arachidate + CoA + H+ | cytosol | - | g.27747.CDS.95 | -